Peptide metabolism in Bifidobacterium longum subsp longum CMCC P0001
Subsystem of AGORA2 Bifidobacterium longum subsp longum CMCC P0001, a genome-scale metabolic model of Bifidobacterium longum subsp longum CMCC P0001, version 2.01. It holds 18 reactions and 3 genes.

- L-alanyl-L-aspartate + H2O <-> L-alanine + L-aspartate in the cytosol. Hydrolysis of L-alanyl-L-aspartate (EC 3.4.11.23), encoded by F778_RS0103285 or F778_RS0103765 or F778_RS0109735 or F778_RS0109735.
- L-alanyl-L-glutamine + H2O <-> L-alanine + L-glutamine in the cytosol. Hydrolysis of L-alanyl-L-glutamine (EC 3.4.11.23), encoded by F778_RS0103285 or F778_RS0103765 or F778_RS0109735 or F778_RS0109735.
- L-alanyl-L-glutamate + H2O <-> L-alanine + L-glutamate in the cytosol. Hydrolysis of L-alanyl-L-glutamate (EC 3.4.11.23), encoded by F778_RS0103285 or F778_RS0103765 or F778_RS0109735 or F778_RS0109735.
- L-alanylglycine + H2O <-> L-alanine + Glycine in the cytosol. Hydrolysis of L-alanylglycine (EC 3.4.11.23), encoded by F778_RS0103285 or F778_RS0103765 or F778_RS0109735 or F778_RS0109735.
- L-alanyl-L-histidine + H2O <-> L-alanine + L-histidine in the cytosol. Hydrolysis of L-alanyl-L-histidine (EC 3.4.11.23), encoded by F778_RS0103285 or F778_RS0103765 or F778_RS0109735 or F778_RS0109735.
- L-alanyl-L-leucine + H2O <-> L-alanine + L-leucine in the cytosol. Hydrolysis of L-alanyl-L-leucine (EC 3.4.11.23), encoded by F778_RS0103285 or F778_RS0103765 or F778_RS0109735 or F778_RS0109735.
- L-alanyl-L-threonine + H2O <-> L-alanine + L-threonine in the cytosol. Hydrolysis of L-alanyl-L-threonine (EC 3.4.11.23), encoded by F778_RS0103285 or F778_RS0103765 or F778_RS0109735 or F778_RS0109735.
- H2O + L-methionyl-L-alanine <-> L-alanine + L-methionine in the cytosol. Hydrolysis of L-methionyl-L-alanine (EC 3.4.11.23), encoded by F778_RS0103285 or F778_RS0103765 or F778_RS0109735 or F778_RS0109735.
- Glycyl-L-methionine + H2O <-> Glycine + L-methionine in the cytosol. Hydrolysis of Glycyl-L-methionine (EC 3.4.11.23), encoded by F778_RS0103285 or F778_RS0103765 or F778_RS0109735 or F778_RS0109735.
- Glycyl-L-asparagine + H2O <-> L-asparagine + Glycine in the cytosol. Hydrolysis of Glycyl-L-asparagine (EC 3.4.11.23), encoded by F778_RS0103285 or F778_RS0103765 or F778_RS0109735 or F778_RS0109735.
- Glycyl-L-aspartate + H2O <-> L-aspartate + Glycine in the cytosol. Hydrolysis of Glycyl-L-aspartate (EC 3.4.11.23), encoded by F778_RS0103285 or F778_RS0103765 or F778_RS0109735 or F778_RS0109735.
- Glycyl-L-glutamine + H2O <-> L-glutamine + Glycine in the cytosol. Hydrolysis of Glycyl-L-glutamine (EC 3.4.11.23), encoded by F778_RS0103285 or F778_RS0103765 or F778_RS0109735 or F778_RS0109735.
- Glycyl-L-glutamate + H2O <-> L-glutamate + Glycine in the cytosol. Hydrolysis of Glycyl-L-glutamate (EC 3.4.11.23), encoded by F778_RS0103285 or F778_RS0103765 or F778_RS0109735 or F778_RS0109735.
- Glycylleucine + H2O <-> Glycine + L-leucine in the cytosol. Hydrolysis of Glycylleucine (EC 3.4.11.2), encoded by F778_RS0103285 or F778_RS0103765 or F778_RS0109735 or F778_RS0109735.
- Glycylphenylalanine + H2O <-> Glycine + L-phenylalanine in the cytosol. Hydrolysis of Glycylphenylalanine (EC 3.4.11.2), encoded by F778_RS0103285 or F778_RS0103765 or F778_RS0109735 or F778_RS0109735.
- Glycylproline + H2O <-> Glycine + L-proline in the cytosol. Hydrolysis of Prolylglycine (EC 3.4.13.18), encoded by F778_RS0103285 or F778_RS0103765 or F778_RS0109735 or F778_RS0109735.
- Glycyl-L-tyrosine + H2O <-> Glycine + L-tyrosine in the cytosol. Hydrolysis of Glycyl-L-tyrosine (EC 3.4.11.23), encoded by F778_RS0103285 or F778_RS0103765 or F778_RS0109735 or F778_RS0109735.
- Gly-Cys + H2O -> L-cysteine + Glycine in the cytosol. Gly-Cys aminopeptidase, encoded by F778_RS0103285 or F778_RS0103765 or F778_RS0109735 or F778_RS0109735.